Reactions with no subsystem in Escherichia coli str. K-12 substr. MG1655 (part 77 of 92)
Subsystem of iML1515_TRBA (SchubertP/DeleteriousGenes), a genome-scale metabolic model of Escherichia coli str. K-12 substr. MG1655. It holds 7191 reactions and 153 genes.

reaction | equation | compartment | EC | gene rule | PMID
production reaction for b3454 (µmol) | 0.001 N-Formylmethionyl-tRNA [cytosol] + 0.475 GTP [cytosol] + 0.714 H2O [cytosol] + 0.021 L-Alanyl-tRNA(Ala) [cytosol] + 0.001 L-Cysteinyl-tRNA(Cys) [cytosol] + 0.012 L-Aspartyl-tRNA(Asp) [cytosol] + 0.018 L-Glutamyl-tRNA(Glu) [cytosol] + 0.009 L-Phenylalanyl-tRNA(Phe) [cytosol] + 0.022 Glycyl-tRNA(Gly) [cytosol] + 0.005 L-Histidyl-tRNA(His) [cytosol] + 0.017 L-Isoleucyl-tRNA(Ile) [cytosol] + 0.008 L-Lysine-tRNA (Lys) [cytosol] + 0.027 L-Leucyl-tRNA(Leu) [cytosol] + 0.009 L-Methionyl-tRNA (Met) [cytosol] + 0.008 L-Asparaginyl-tRNA(Asn) [cytosol] + 0.006 L-Prolyl-tRNA(Pro) [cytosol] + 0.014 L-Glutaminyl-tRNA(Gln) [cytosol] + 0.017 L-Arginyl-tRNA(Arg) [cytosol] + 0.01 L-Seryl-tRNA(Ser) [cytosol] + 0.012 L-Threonyl-tRNA(Thr) [cytosol] + 0.015 L-Valyl-tRNA(Val) [cytosol] + 0.002 L-Tryptophanyl-tRNA(Trp) [cytosol] + 0.004 L-Tyrosyl-tRNA(Tyr) [cytosol] + 0.237 ATP [cytosol] → 0.01 TRNA(Met) [cytosol] + 0.001 L-Methionine [cytosol] + 0.001 Formate [cytosol] + 0.475 GDP [cytosol] + 0.712 Phosphate [cytosol] + 0.95 H+ [cytosol] + 0.021 TRNA(Ala) [cytosol] + 0.001 TRNA(Cys) [cytosol] + 0.012 TRNA(Asp) [cytosol] + 0.018 TRNA (Glu) [cytosol] + 0.009 TRNA(Phe) [cytosol] + 0.022 TRNA(Gly) [cytosol] + 0.005 TRNA(His) [cytosol] + 0.017 TRNA(Ile) [cytosol] + 0.008 TRNA(Lys) [cytosol] + 0.027 TRNA(Leu) [cytosol] + 0.008 TRNA Asn C10H17O10PR2 [cytosol] + 0.006 TRNA(Pro) [cytosol] + 0.014 TRNA(Gln) [cytosol] + 0.017 TRNA(Arg) [cytosol] + 0.01 TRNA(Ser) [cytosol] + 0.012 TRNA(Thr) [cytosol] + 0.015 TRNA(Val) [cytosol] + 0.002 TRNA(Trp) [cytosol] + 0.004 TRNA(Tyr) [cytosol] + 0.237 capacity pm_translation [cytosol] + 0.237 ADP [cytosol] + 0.0237 capacity pm_folding [cytosol] + macromolecule b3454 (P22731) [inner membrane] | several | - | - | -
production reaction for b3455 (µmol) | 0.001 N-Formylmethionyl-tRNA [cytosol] + 0.511 GTP [cytosol] + 0.768 H2O [cytosol] + 0.018 L-Alanyl-tRNA(Ala) [cytosol] + 0.002 L-Cysteinyl-tRNA(Cys) [cytosol] + 0.008 L-Aspartyl-tRNA(Asp) [cytosol] + 0.018 L-Glutamyl-tRNA(Glu) [cytosol] + 0.007 L-Phenylalanyl-tRNA(Phe) [cytosol] + 0.021 Glycyl-tRNA(Gly) [cytosol] + 0.007 L-Histidyl-tRNA(His) [cytosol] + 0.015 L-Isoleucyl-tRNA(Ile) [cytosol] + 0.007 L-Lysine-tRNA (Lys) [cytosol] + 0.037 L-Leucyl-tRNA(Leu) [cytosol] + 0.009 L-Methionyl-tRNA (Met) [cytosol] + 0.016 L-Asparaginyl-tRNA(Asn) [cytosol] + 0.012 L-Prolyl-tRNA(Pro) [cytosol] + 0.015 L-Glutaminyl-tRNA(Gln) [cytosol] + 0.018 L-Arginyl-tRNA(Arg) [cytosol] + 0.008 L-Seryl-tRNA(Ser) [cytosol] + 0.016 L-Threonyl-tRNA(Thr) [cytosol] + 0.015 L-Valyl-tRNA(Val) [cytosol] + 0.001 L-Tryptophanyl-tRNA(Trp) [cytosol] + 0.005 L-Tyrosyl-tRNA(Tyr) [cytosol] + 0.255 ATP [cytosol] → 0.01 TRNA(Met) [cytosol] + 0.001 L-Methionine [cytosol] + 0.001 Formate [cytosol] + 0.511 GDP [cytosol] + 0.766 Phosphate [cytosol] + 1.022 H+ [cytosol] + 0.018 TRNA(Ala) [cytosol] + 0.002 TRNA(Cys) [cytosol] + 0.008 TRNA(Asp) [cytosol] + 0.018 TRNA (Glu) [cytosol] + 0.007 TRNA(Phe) [cytosol] + 0.021 TRNA(Gly) [cytosol] + 0.007 TRNA(His) [cytosol] + 0.015 TRNA(Ile) [cytosol] + 0.007 TRNA(Lys) [cytosol] + 0.037 TRNA(Leu) [cytosol] + 0.016 TRNA Asn C10H17O10PR2 [cytosol] + 0.012 TRNA(Pro) [cytosol] + 0.015 TRNA(Gln) [cytosol] + 0.018 TRNA(Arg) [cytosol] + 0.008 TRNA(Ser) [cytosol] + 0.016 TRNA(Thr) [cytosol] + 0.015 TRNA(Val) [cytosol] + 0.001 TRNA(Trp) [cytosol] + 0.005 TRNA(Tyr) [cytosol] + 0.255 capacity pm_translation [cytosol] + 0.255 ADP [cytosol] + 0.0255 capacity pm_folding [cytosol] + macromolecule b3455 (P0A9S7) [inner membrane] | several | - | - | -
production reaction for b3456 (µmol) | 0.001 N-Formylmethionyl-tRNA [cytosol] + 0.851 GTP [cytosol] + 1.278 H2O [cytosol] + 0.043 L-Alanyl-tRNA(Ala) [cytosol] + 0.002 L-Cysteinyl-tRNA(Cys) [cytosol] + 0.011 L-Aspartyl-tRNA(Asp) [cytosol] + 0.013 L-Glutamyl-tRNA(Glu) [cytosol] + 0.034 L-Phenylalanyl-tRNA(Phe) [cytosol] + 0.044 Glycyl-tRNA(Gly) [cytosol] + 0.002 L-Histidyl-tRNA(His) [cytosol] + 0.025 L-Isoleucyl-tRNA(Ile) [cytosol] + 0.013 L-Lysine-tRNA (Lys) [cytosol] + 0.069 L-Leucyl-tRNA(Leu) [cytosol] + 0.017 L-Methionyl-tRNA (Met) [cytosol] + 0.009 L-Asparaginyl-tRNA(Asn) [cytosol] + 0.017 L-Prolyl-tRNA(Pro) [cytosol] + 0.011 L-Glutaminyl-tRNA(Gln) [cytosol] + 0.021 L-Arginyl-tRNA(Arg) [cytosol] + 0.021 L-Seryl-tRNA(Ser) [cytosol] + 0.02 L-Threonyl-tRNA(Thr) [cytosol] + 0.036 L-Valyl-tRNA(Val) [cytosol] + 0.007 L-Tryptophanyl-tRNA(Trp) [cytosol] + 0.01 L-Tyrosyl-tRNA(Tyr) [cytosol] + 0.425 ATP [cytosol] → 0.018 TRNA(Met) [cytosol] + 0.001 L-Methionine [cytosol] + 0.001 Formate [cytosol] + 0.851 GDP [cytosol] + 1.276 Phosphate [cytosol] + 1.702 H+ [cytosol] + 0.043 TRNA(Ala) [cytosol] + 0.002 TRNA(Cys) [cytosol] + 0.011 TRNA(Asp) [cytosol] + 0.013 TRNA (Glu) [cytosol] + 0.034 TRNA(Phe) [cytosol] + 0.044 TRNA(Gly) [cytosol] + 0.002 TRNA(His) [cytosol] + 0.025 TRNA(Ile) [cytosol] + 0.013 TRNA(Lys) [cytosol] + 0.069 TRNA(Leu) [cytosol] + 0.009 TRNA Asn C10H17O10PR2 [cytosol] + 0.017 TRNA(Pro) [cytosol] + 0.011 TRNA(Gln) [cytosol] + 0.021 TRNA(Arg) [cytosol] + 0.021 TRNA(Ser) [cytosol] + 0.02 TRNA(Thr) [cytosol] + 0.036 TRNA(Val) [cytosol] + 0.007 TRNA(Trp) [cytosol] + 0.01 TRNA(Tyr) [cytosol] + 0.425 capacity pm_translation [cytosol] + 0.425 ADP [cytosol] + 0.0425 capacity pm_folding [cytosol] + macromolecule b3456 (P22729) [inner membrane] | several | - | - | -
production reaction for b3457 (µmol) | 0.001 N-Formylmethionyl-tRNA [cytosol] + 0.617 GTP [cytosol] + 0.927 H2O [cytosol] + 0.037 L-Alanyl-tRNA(Ala) [cytosol] + 0.002 L-Cysteinyl-tRNA(Cys) [cytosol] + 0.005 L-Aspartyl-tRNA(Asp) [cytosol] + 0.01 L-Glutamyl-tRNA(Glu) [cytosol] + 0.016 L-Phenylalanyl-tRNA(Phe) [cytosol] + 0.033 Glycyl-tRNA(Gly) [cytosol] + 0.002 L-Histidyl-tRNA(His) [cytosol] + 0.033 L-Isoleucyl-tRNA(Ile) [cytosol] + 0.005 L-Lysine-tRNA (Lys) [cytosol] + 0.033 L-Leucyl-tRNA(Leu) [cytosol] + 0.019 L-Methionyl-tRNA (Met) [cytosol] + 0.008 L-Asparaginyl-tRNA(Asn) [cytosol] + 0.006 L-Prolyl-tRNA(Pro) [cytosol] + 0.007 L-Glutaminyl-tRNA(Gln) [cytosol] + 0.011 L-Arginyl-tRNA(Arg) [cytosol] + 0.022 L-Seryl-tRNA(Ser) [cytosol] + 0.014 L-Threonyl-tRNA(Thr) [cytosol] + 0.027 L-Valyl-tRNA(Val) [cytosol] + 0.004 L-Tryptophanyl-tRNA(Trp) [cytosol] + 0.014 L-Tyrosyl-tRNA(Tyr) [cytosol] + 0.308 ATP [cytosol] → 0.02 TRNA(Met) [cytosol] + 0.001 L-Methionine [cytosol] + 0.001 Formate [cytosol] + 0.617 GDP [cytosol] + 0.925 Phosphate [cytosol] + 1.234 H+ [cytosol] + 0.037 TRNA(Ala) [cytosol] + 0.002 TRNA(Cys) [cytosol] + 0.005 TRNA(Asp) [cytosol] + 0.01 TRNA (Glu) [cytosol] + 0.016 TRNA(Phe) [cytosol] + 0.033 TRNA(Gly) [cytosol] + 0.002 TRNA(His) [cytosol] + 0.033 TRNA(Ile) [cytosol] + 0.005 TRNA(Lys) [cytosol] + 0.033 TRNA(Leu) [cytosol] + 0.008 TRNA Asn C10H17O10PR2 [cytosol] + 0.006 TRNA(Pro) [cytosol] + 0.007 TRNA(Gln) [cytosol] + 0.011 TRNA(Arg) [cytosol] + 0.022 TRNA(Ser) [cytosol] + 0.014 TRNA(Thr) [cytosol] + 0.027 TRNA(Val) [cytosol] + 0.004 TRNA(Trp) [cytosol] + 0.014 TRNA(Tyr) [cytosol] + 0.308 capacity pm_translation [cytosol] + 0.308 ADP [cytosol] + 0.0308 capacity pm_folding [cytosol] + macromolecule b3457 (P0AEX7) [inner membrane] | several | - | - | -
production reaction for b3458 (µmol) | 0.001 N-Formylmethionyl-tRNA [cytosol] + 0.739 GTP [cytosol] + 2.586 H2O [cytosol] + 0.047 L-Alanyl-tRNA(Ala) [cytosol] + 0.002 L-Cysteinyl-tRNA(Cys) [cytosol] + 0.029 L-Aspartyl-tRNA(Asp) [cytosol] + 0.015 L-Glutamyl-tRNA(Glu) [cytosol] + 0.009 L-Phenylalanyl-tRNA(Phe) [cytosol] + 0.039 Glycyl-tRNA(Gly) [cytosol] + 0.005 L-Histidyl-tRNA(His) [cytosol] + 0.027 L-Isoleucyl-tRNA(Ile) [cytosol] + 0.027 L-Lysine-tRNA (Lys) [cytosol] + 0.023 L-Leucyl-tRNA(Leu) [cytosol] + 0.012 L-Methionyl-tRNA (Met) [cytosol] + 0.015 L-Asparaginyl-tRNA(Asn) [cytosol] + 0.015 L-Prolyl-tRNA(Pro) [cytosol] + 0.018 L-Glutaminyl-tRNA(Gln) [cytosol] + 0.011 L-Arginyl-tRNA(Arg) [cytosol] + 0.019 L-Seryl-tRNA(Ser) [cytosol] + 0.016 L-Threonyl-tRNA(Thr) [cytosol] + 0.023 L-Valyl-tRNA(Val) [cytosol] + 0.004 L-Tryptophanyl-tRNA(Trp) [cytosol] + 0.013 L-Tyrosyl-tRNA(Tyr) [cytosol] + 1.845 ATP [cytosol] → 0.013 TRNA(Met) [cytosol] + 0.001 L-Methionine [cytosol] + 0.001 Formate [cytosol] + 0.739 GDP [cytosol] + 2.584 Phosphate [cytosol] + 2.954 H+ [cytosol] + 0.047 TRNA(Ala) [cytosol] + 0.002 TRNA(Cys) [cytosol] + 0.029 TRNA(Asp) [cytosol] + 0.015 TRNA (Glu) [cytosol] + 0.009 TRNA(Phe) [cytosol] + 0.039 TRNA(Gly) [cytosol] + 0.005 TRNA(His) [cytosol] + 0.027 TRNA(Ile) [cytosol] + 0.027 TRNA(Lys) [cytosol] + 0.023 TRNA(Leu) [cytosol] + 0.015 TRNA Asn C10H17O10PR2 [cytosol] + 0.015 TRNA(Pro) [cytosol] + 0.018 TRNA(Gln) [cytosol] + 0.011 TRNA(Arg) [cytosol] + 0.019 TRNA(Ser) [cytosol] + 0.016 TRNA(Thr) [cytosol] + 0.023 TRNA(Val) [cytosol] + 0.004 TRNA(Trp) [cytosol] + 0.013 TRNA(Tyr) [cytosol] + 0.369 capacity pm_translation [cytosol] + 1.845 ADP [cytosol] + 0.0369 capacity pm_folding [cytosol] + 0.369 capacity pm_secretion [cytosol] + macromolecule b3458 (P04816) [inner membrane] | several | - | - | -
production reaction for b3460 (µmol) | 0.001 N-Formylmethionyl-tRNA [cytosol] + 0.735 GTP [cytosol] + 2.572 H2O [cytosol] + 0.049 L-Alanyl-tRNA(Ala) [cytosol] + 0.003 L-Cysteinyl-tRNA(Cys) [cytosol] + 0.026 L-Aspartyl-tRNA(Asp) [cytosol] + 0.017 L-Glutamyl-tRNA(Glu) [cytosol] + 0.011 L-Phenylalanyl-tRNA(Phe) [cytosol] + 0.036 Glycyl-tRNA(Gly) [cytosol] + 0.004 L-Histidyl-tRNA(His) [cytosol] + 0.022 L-Isoleucyl-tRNA(Ile) [cytosol] + 0.031 L-Lysine-tRNA (Lys) [cytosol] + 0.027 L-Leucyl-tRNA(Leu) [cytosol] + 0.007 L-Methionyl-tRNA (Met) [cytosol] + 0.016 L-Asparaginyl-tRNA(Asn) [cytosol] + 0.015 L-Prolyl-tRNA(Pro) [cytosol] + 0.02 L-Glutaminyl-tRNA(Gln) [cytosol] + 0.007 L-Arginyl-tRNA(Arg) [cytosol] + 0.015 L-Seryl-tRNA(Ser) [cytosol] + 0.018 L-Threonyl-tRNA(Thr) [cytosol] + 0.027 L-Valyl-tRNA(Val) [cytosol] + 0.003 L-Tryptophanyl-tRNA(Trp) [cytosol] + 0.013 L-Tyrosyl-tRNA(Tyr) [cytosol] + 1.835 ATP [cytosol] → 0.008 TRNA(Met) [cytosol] + 0.001 L-Methionine [cytosol] + 0.001 Formate [cytosol] + 0.735 GDP [cytosol] + 2.57 Phosphate [cytosol] + 2.938 H+ [cytosol] + 0.049 TRNA(Ala) [cytosol] + 0.003 TRNA(Cys) [cytosol] + 0.026 TRNA(Asp) [cytosol] + 0.017 TRNA (Glu) [cytosol] + 0.011 TRNA(Phe) [cytosol] + 0.036 TRNA(Gly) [cytosol] + 0.004 TRNA(His) [cytosol] + 0.022 TRNA(Ile) [cytosol] + 0.031 TRNA(Lys) [cytosol] + 0.027 TRNA(Leu) [cytosol] + 0.016 TRNA Asn C10H17O10PR2 [cytosol] + 0.015 TRNA(Pro) [cytosol] + 0.02 TRNA(Gln) [cytosol] + 0.007 TRNA(Arg) [cytosol] + 0.015 TRNA(Ser) [cytosol] + 0.018 TRNA(Thr) [cytosol] + 0.027 TRNA(Val) [cytosol] + 0.003 TRNA(Trp) [cytosol] + 0.013 TRNA(Tyr) [cytosol] + 0.367 capacity pm_translation [cytosol] + 1.835 ADP [cytosol] + 0.0367 capacity pm_folding [cytosol] + 0.367 capacity pm_secretion [cytosol] + macromolecule b3460 (P0AD96) [inner membrane] | several | - | - | -
production reaction for b3469 (µmol) | 0.001 N-Formylmethionyl-tRNA [cytosol] + 1.465 GTP [cytosol] + 2.199 H2O [cytosol] + 0.119 L-Alanyl-tRNA(Ala) [cytosol] + 0.009 L-Cysteinyl-tRNA(Cys) [cytosol] + 0.028 L-Aspartyl-tRNA(Asp) [cytosol] + 0.047 L-Glutamyl-tRNA(Glu) [cytosol] + 0.018 L-Phenylalanyl-tRNA(Phe) [cytosol] + 0.059 Glycyl-tRNA(Gly) [cytosol] + 0.009 L-Histidyl-tRNA(His) [cytosol] + 0.045 L-Isoleucyl-tRNA(Ile) [cytosol] + 0.025 L-Lysine-tRNA (Lys) [cytosol] + 0.091 L-Leucyl-tRNA(Leu) [cytosol] + 0.013 L-Methionyl-tRNA (Met) [cytosol] + 0.021 L-Asparaginyl-tRNA(Asn) [cytosol] + 0.03 L-Prolyl-tRNA(Pro) [cytosol] + 0.026 L-Glutaminyl-tRNA(Gln) [cytosol] + 0.041 L-Arginyl-tRNA(Arg) [cytosol] + 0.035 L-Seryl-tRNA(Ser) [cytosol] + 0.049 L-Threonyl-tRNA(Thr) [cytosol] + 0.055 L-Valyl-tRNA(Val) [cytosol] + 0.006 L-Tryptophanyl-tRNA(Trp) [cytosol] + 0.006 L-Tyrosyl-tRNA(Tyr) [cytosol] + 0.732 ATP [cytosol] → 0.014 TRNA(Met) [cytosol] + 0.001 L-Methionine [cytosol] + 0.001 Formate [cytosol] + 1.465 GDP [cytosol] + 2.197 Phosphate [cytosol] + 2.93 H+ [cytosol] + 0.119 TRNA(Ala) [cytosol] + 0.009 TRNA(Cys) [cytosol] + 0.028 TRNA(Asp) [cytosol] + 0.047 TRNA (Glu) [cytosol] + 0.018 TRNA(Phe) [cytosol] + 0.059 TRNA(Gly) [cytosol] + 0.009 TRNA(His) [cytosol] + 0.045 TRNA(Ile) [cytosol] + 0.025 TRNA(Lys) [cytosol] + 0.091 TRNA(Leu) [cytosol] + 0.021 TRNA Asn C10H17O10PR2 [cytosol] + 0.03 TRNA(Pro) [cytosol] + 0.026 TRNA(Gln) [cytosol] + 0.041 TRNA(Arg) [cytosol] + 0.035 TRNA(Ser) [cytosol] + 0.049 TRNA(Thr) [cytosol] + 0.055 TRNA(Val) [cytosol] + 0.006 TRNA(Trp) [cytosol] + 0.006 TRNA(Tyr) [cytosol] + 0.732 capacity pm_translation [cytosol] + 0.732 ADP [cytosol] + 0.0732 capacity pm_folding [cytosol] + macromolecule b3469 (P37617) [inner membrane] | several | - | - | -
production reaction for b3475 (µmol) | 0.001 N-Formylmethionyl-tRNA + 0.391 GTP + 0.588 H2O + 0.017 L-Alanyl-tRNA(Ala) + 0.003 L-Cysteinyl-tRNA(Cys) + 0.009 L-Aspartyl-tRNA(Asp) + 0.013 L-Glutamyl-tRNA(Glu) + 0.005 L-Phenylalanyl-tRNA(Phe) + 0.012 Glycyl-tRNA(Gly) + 0.006 L-Histidyl-tRNA(His) + 0.011 L-Isoleucyl-tRNA(Ile) + 0.004 L-Lysine-tRNA (Lys) + 0.022 L-Leucyl-tRNA(Leu) + 0.004 L-Methionyl-tRNA (Met) + 0.005 L-Asparaginyl-tRNA(Asn) + 0.014 L-Prolyl-tRNA(Pro) + 0.009 L-Glutaminyl-tRNA(Gln) + 0.012 L-Arginyl-tRNA(Arg) + 0.018 L-Seryl-tRNA(Ser) + 0.008 L-Threonyl-tRNA(Thr) + 0.012 L-Valyl-tRNA(Val) + 0.008 L-Tryptophanyl-tRNA(Trp) + 0.003 L-Tyrosyl-tRNA(Tyr) + 0.195 ATP → 0.005 TRNA(Met) + 0.001 L-Methionine + 0.001 Formate + 0.391 GDP + 0.586 Phosphate + 0.782 H+ + 0.017 TRNA(Ala) + 0.003 TRNA(Cys) + 0.009 TRNA(Asp) + 0.013 TRNA (Glu) + 0.005 TRNA(Phe) + 0.012 TRNA(Gly) + 0.006 TRNA(His) + 0.011 TRNA(Ile) + 0.004 TRNA(Lys) + 0.022 TRNA(Leu) + 0.005 TRNA Asn C10H17O10PR2 + 0.014 TRNA(Pro) + 0.009 TRNA(Gln) + 0.012 TRNA(Arg) + 0.018 TRNA(Ser) + 0.008 TRNA(Thr) + 0.012 TRNA(Val) + 0.008 TRNA(Trp) + 0.003 TRNA(Tyr) + 0.195 capacity pm_translation + 0.195 ADP + 0.0195 capacity pm_folding + macromolecule b3475 (P37623) | cytosol | - | - | -
production reaction for b3476 (µmol) | 0.001 N-Formylmethionyl-tRNA [cytosol] + 1.049 GTP [cytosol] + 3.671 H2O [cytosol] + 0.056 L-Alanyl-tRNA(Ala) [cytosol] + 0.001 L-Cysteinyl-tRNA(Cys) [cytosol] + 0.028 L-Aspartyl-tRNA(Asp) [cytosol] + 0.032 L-Glutamyl-tRNA(Glu) [cytosol] + 0.023 L-Phenylalanyl-tRNA(Phe) [cytosol] + 0.025 Glycyl-tRNA(Gly) [cytosol] + 0.011 L-Histidyl-tRNA(His) [cytosol] + 0.033 L-Isoleucyl-tRNA(Ile) [cytosol] + 0.028 L-Lysine-tRNA (Lys) [cytosol] + 0.052 L-Leucyl-tRNA(Leu) [cytosol] + 0.011 L-Methionyl-tRNA (Met) [cytosol] + 0.023 L-Asparaginyl-tRNA(Asn) [cytosol] + 0.038 L-Prolyl-tRNA(Pro) [cytosol] + 0.027 L-Glutaminyl-tRNA(Gln) [cytosol] + 0.023 L-Arginyl-tRNA(Arg) [cytosol] + 0.028 L-Seryl-tRNA(Ser) [cytosol] + 0.031 L-Threonyl-tRNA(Thr) [cytosol] + 0.026 L-Valyl-tRNA(Val) [cytosol] + 0.009 L-Tryptophanyl-tRNA(Trp) [cytosol] + 0.019 L-Tyrosyl-tRNA(Tyr) [cytosol] + 2.62 ATP [cytosol] → 0.012 TRNA(Met) [cytosol] + 0.001 L-Methionine [cytosol] + 0.001 Formate [cytosol] + 1.049 GDP [cytosol] + 3.669 Phosphate [cytosol] + 4.194 H+ [cytosol] + 0.056 TRNA(Ala) [cytosol] + 0.001 TRNA(Cys) [cytosol] + 0.028 TRNA(Asp) [cytosol] + 0.032 TRNA (Glu) [cytosol] + 0.023 TRNA(Phe) [cytosol] + 0.025 TRNA(Gly) [cytosol] + 0.011 TRNA(His) [cytosol] + 0.033 TRNA(Ile) [cytosol] + 0.028 TRNA(Lys) [cytosol] + 0.052 TRNA(Leu) [cytosol] + 0.023 TRNA Asn C10H17O10PR2 [cytosol] + 0.038 TRNA(Pro) [cytosol] + 0.027 TRNA(Gln) [cytosol] + 0.023 TRNA(Arg) [cytosol] + 0.028 TRNA(Ser) [cytosol] + 0.031 TRNA(Thr) [cytosol] + 0.026 TRNA(Val) [cytosol] + 0.009 TRNA(Trp) [cytosol] + 0.019 TRNA(Tyr) [cytosol] + 0.524 capacity pm_translation [cytosol] + 2.62 ADP [cytosol] + 0.0524 capacity pm_folding [cytosol] + 0.524 capacity pm_secretion [cytosol] + macromolecule b3476 (P33590) [inner membrane] | several | - | - | -
production reaction for b3477 (µmol) | 0.001 N-Formylmethionyl-tRNA [cytosol] + 0.629 GTP [cytosol] + 0.945 H2O [cytosol] + 0.033 L-Alanyl-tRNA(Ala) [cytosol] + 0.002 L-Cysteinyl-tRNA(Cys) [cytosol] + 0.013 L-Aspartyl-tRNA(Asp) [cytosol] + 0.006 L-Glutamyl-tRNA(Glu) [cytosol] + 0.016 L-Phenylalanyl-tRNA(Phe) [cytosol] + 0.02 Glycyl-tRNA(Gly) [cytosol] + 0.008 L-Histidyl-tRNA(His) [cytosol] + 0.022 L-Isoleucyl-tRNA(Ile) [cytosol] + 0.002 L-Lysine-tRNA (Lys) [cytosol] + 0.052 L-Leucyl-tRNA(Leu) [cytosol] + 0.016 L-Methionyl-tRNA (Met) [cytosol] + 0.01 L-Asparaginyl-tRNA(Asn) [cytosol] + 0.017 L-Prolyl-tRNA(Pro) [cytosol] + 0.008 L-Glutaminyl-tRNA(Gln) [cytosol] + 0.024 L-Arginyl-tRNA(Arg) [cytosol] + 0.013 L-Seryl-tRNA(Ser) [cytosol] + 0.012 L-Threonyl-tRNA(Thr) [cytosol] + 0.024 L-Valyl-tRNA(Val) [cytosol] + 0.008 L-Tryptophanyl-tRNA(Trp) [cytosol] + 0.008 L-Tyrosyl-tRNA(Tyr) [cytosol] + 0.314 ATP [cytosol] → 0.017 TRNA(Met) [cytosol] + 0.001 L-Methionine [cytosol] + 0.001 Formate [cytosol] + 0.629 GDP [cytosol] + 0.943 Phosphate [cytosol] + 1.258 H+ [cytosol] + 0.033 TRNA(Ala) [cytosol] + 0.002 TRNA(Cys) [cytosol] + 0.013 TRNA(Asp) [cytosol] + 0.006 TRNA (Glu) [cytosol] + 0.016 TRNA(Phe) [cytosol] + 0.02 TRNA(Gly) [cytosol] + 0.008 TRNA(His) [cytosol] + 0.022 TRNA(Ile) [cytosol] + 0.002 TRNA(Lys) [cytosol] + 0.052 TRNA(Leu) [cytosol] + 0.01 TRNA Asn C10H17O10PR2 [cytosol] + 0.017 TRNA(Pro) [cytosol] + 0.008 TRNA(Gln) [cytosol] + 0.024 TRNA(Arg) [cytosol] + 0.013 TRNA(Ser) [cytosol] + 0.012 TRNA(Thr) [cytosol] + 0.024 TRNA(Val) [cytosol] + 0.008 TRNA(Trp) [cytosol] + 0.008 TRNA(Tyr) [cytosol] + 0.314 capacity pm_translation [cytosol] + 0.314 ADP [cytosol] + 0.0314 capacity pm_folding [cytosol] + macromolecule b3477 (P33591) [inner membrane] | several | - | - | -
production reaction for b3479 (µmol) | 0.001 N-Formylmethionyl-tRNA [cytosol] + 0.509 GTP [cytosol] + 0.765 H2O [cytosol] + 0.034 L-Alanyl-tRNA(Ala) [cytosol] + 0.004 L-Cysteinyl-tRNA(Cys) [cytosol] + 0.012 L-Aspartyl-tRNA(Asp) [cytosol] + 0.012 L-Glutamyl-tRNA(Glu) [cytosol] + 0.004 L-Phenylalanyl-tRNA(Phe) [cytosol] + 0.02 Glycyl-tRNA(Gly) [cytosol] + 0.007 L-Histidyl-tRNA(His) [cytosol] + 0.014 L-Isoleucyl-tRNA(Ile) [cytosol] + 0.008 L-Lysine-tRNA (Lys) [cytosol] + 0.033 L-Leucyl-tRNA(Leu) [cytosol] + 0.013 L-Methionyl-tRNA (Met) [cytosol] + 0.005 L-Asparaginyl-tRNA(Asn) [cytosol] + 0.013 L-Prolyl-tRNA(Pro) [cytosol] + 0.012 L-Glutaminyl-tRNA(Gln) [cytosol] + 0.012 L-Arginyl-tRNA(Arg) [cytosol] + 0.013 L-Seryl-tRNA(Ser) [cytosol] + 0.016 L-Threonyl-tRNA(Thr) [cytosol] + 0.02 L-Valyl-tRNA(Val) [cytosol] + 0.002 L-Tyrosyl-tRNA(Tyr) [cytosol] + 0.254 ATP [cytosol] → 0.014 TRNA(Met) [cytosol] + 0.001 L-Methionine [cytosol] + 0.001 Formate [cytosol] + 0.509 GDP [cytosol] + 0.763 Phosphate [cytosol] + 1.018 H+ [cytosol] + 0.034 TRNA(Ala) [cytosol] + 0.004 TRNA(Cys) [cytosol] + 0.012 TRNA(Asp) [cytosol] + 0.012 TRNA (Glu) [cytosol] + 0.004 TRNA(Phe) [cytosol] + 0.02 TRNA(Gly) [cytosol] + 0.007 TRNA(His) [cytosol] + 0.014 TRNA(Ile) [cytosol] + 0.008 TRNA(Lys) [cytosol] + 0.033 TRNA(Leu) [cytosol] + 0.005 TRNA Asn C10H17O10PR2 [cytosol] + 0.013 TRNA(Pro) [cytosol] + 0.012 TRNA(Gln) [cytosol] + 0.012 TRNA(Arg) [cytosol] + 0.013 TRNA(Ser) [cytosol] + 0.016 TRNA(Thr) [cytosol] + 0.02 TRNA(Val) [cytosol] + 0.002 TRNA(Tyr) [cytosol] + 0.254 capacity pm_translation [cytosol] + 0.254 ADP [cytosol] + 0.0254 capacity pm_folding [cytosol] + macromolecule b3479 (P33593) [inner membrane] | several | - | - | -
production reaction for b3480 (µmol) | 0.001 N-Formylmethionyl-tRNA [cytosol] + 0.537 GTP [cytosol] + 0.807 H2O [cytosol] + 0.021 L-Alanyl-tRNA(Ala) [cytosol] + 0.004 L-Cysteinyl-tRNA(Cys) [cytosol] + 0.011 L-Aspartyl-tRNA(Asp) [cytosol] + 0.013 L-Glutamyl-tRNA(Glu) [cytosol] + 0.008 L-Phenylalanyl-tRNA(Phe) [cytosol] + 0.018 Glycyl-tRNA(Gly) [cytosol] + 0.007 L-Histidyl-tRNA(His) [cytosol] + 0.009 L-Isoleucyl-tRNA(Ile) [cytosol] + 0.015 L-Lysine-tRNA (Lys) [cytosol] + 0.041 L-Leucyl-tRNA(Leu) [cytosol] + 0.006 L-Methionyl-tRNA (Met) [cytosol] + 0.01 L-Asparaginyl-tRNA(Asn) [cytosol] + 0.009 L-Prolyl-tRNA(Pro) [cytosol] + 0.018 L-Glutaminyl-tRNA(Gln) [cytosol] + 0.023 L-Arginyl-tRNA(Arg) [cytosol] + 0.018 L-Seryl-tRNA(Ser) [cytosol] + 0.011 L-Threonyl-tRNA(Thr) [cytosol] + 0.024 L-Valyl-tRNA(Val) [cytosol] + 0.001 L-Tryptophanyl-tRNA(Trp) [cytosol] + 0.001 L-Tyrosyl-tRNA(Tyr) [cytosol] + 0.268 ATP [cytosol] → 0.007 TRNA(Met) [cytosol] + 0.001 L-Methionine [cytosol] + 0.001 Formate [cytosol] + 0.537 GDP [cytosol] + 0.805 Phosphate [cytosol] + 1.074 H+ [cytosol] + 0.021 TRNA(Ala) [cytosol] + 0.004 TRNA(Cys) [cytosol] + 0.011 TRNA(Asp) [cytosol] + 0.013 TRNA (Glu) [cytosol] + 0.008 TRNA(Phe) [cytosol] + 0.018 TRNA(Gly) [cytosol] + 0.007 TRNA(His) [cytosol] + 0.009 TRNA(Ile) [cytosol] + 0.015 TRNA(Lys) [cytosol] + 0.041 TRNA(Leu) [cytosol] + 0.01 TRNA Asn C10H17O10PR2 [cytosol] + 0.009 TRNA(Pro) [cytosol] + 0.018 TRNA(Gln) [cytosol] + 0.023 TRNA(Arg) [cytosol] + 0.018 TRNA(Ser) [cytosol] + 0.011 TRNA(Thr) [cytosol] + 0.024 TRNA(Val) [cytosol] + 0.001 TRNA(Trp) [cytosol] + 0.001 TRNA(Tyr) [cytosol] + 0.268 capacity pm_translation [cytosol] + 0.268 ADP [cytosol] + 0.0268 capacity pm_folding [cytosol] + macromolecule b3480 (P33594) [inner membrane] | several | - | - | -
production reaction for b3488 (µmol) | 0.001 N-Formylmethionyl-tRNA + 1.081 GTP + 1.623 H2O + 0.026 L-Alanyl-tRNA(Ala) + 0.01 L-Cysteinyl-tRNA(Cys) + 0.035 L-Aspartyl-tRNA(Asp) + 0.025 L-Glutamyl-tRNA(Glu) + 0.023 L-Phenylalanyl-tRNA(Phe) + 0.034 Glycyl-tRNA(Gly) + 0.014 L-Histidyl-tRNA(His) + 0.051 L-Isoleucyl-tRNA(Ile) + 0.026 L-Lysine-tRNA (Lys) + 0.039 L-Leucyl-tRNA(Leu) + 0.018 L-Methionyl-tRNA (Met) + 0.05 L-Asparaginyl-tRNA(Asn) + 0.017 L-Prolyl-tRNA(Pro) + 0.021 L-Glutaminyl-tRNA(Gln) + 0.027 L-Arginyl-tRNA(Arg) + 0.033 L-Seryl-tRNA(Ser) + 0.039 L-Threonyl-tRNA(Thr) + 0.028 L-Valyl-tRNA(Val) + 0.005 L-Tryptophanyl-tRNA(Trp) + 0.019 L-Tyrosyl-tRNA(Tyr) + 0.54 ATP → 0.019 TRNA(Met) + 0.001 L-Methionine + 0.001 Formate + 1.081 GDP + 1.621 Phosphate + 2.162 H+ + 0.026 TRNA(Ala) + 0.01 TRNA(Cys) + 0.035 TRNA(Asp) + 0.025 TRNA (Glu) + 0.023 TRNA(Phe) + 0.034 TRNA(Gly) + 0.014 TRNA(His) + 0.051 TRNA(Ile) + 0.026 TRNA(Lys) + 0.039 TRNA(Leu) + 0.05 TRNA Asn C10H17O10PR2 + 0.017 TRNA(Pro) + 0.021 TRNA(Gln) + 0.027 TRNA(Arg) + 0.033 TRNA(Ser) + 0.039 TRNA(Thr) + 0.028 TRNA(Val) + 0.005 TRNA(Trp) + 0.019 TRNA(Tyr) + 0.54 capacity pm_translation + 0.54 ADP + 0.054 capacity pm_folding + macromolecule b3488 (P37627) | cytosol | - | - | -
production reaction for b3493 (µmol) | 0.001 N-Formylmethionyl-tRNA [cytosol] + 0.999 GTP [cytosol] + 1.5 H2O [cytosol] + 0.055 L-Alanyl-tRNA(Ala) [cytosol] + 0.002 L-Cysteinyl-tRNA(Cys) [cytosol] + 0.017 L-Aspartyl-tRNA(Asp) [cytosol] + 0.011 L-Glutamyl-tRNA(Glu) [cytosol] + 0.018 L-Phenylalanyl-tRNA(Phe) [cytosol] + 0.047 Glycyl-tRNA(Gly) [cytosol] + 0.012 L-Histidyl-tRNA(His) [cytosol] + 0.034 L-Isoleucyl-tRNA(Ile) [cytosol] + 0.021 L-Lysine-tRNA (Lys) [cytosol] + 0.067 L-Leucyl-tRNA(Leu) [cytosol] + 0.023 L-Methionyl-tRNA (Met) [cytosol] + 0.015 L-Asparaginyl-tRNA(Asn) [cytosol] + 0.017 L-Prolyl-tRNA(Pro) [cytosol] + 0.013 L-Glutaminyl-tRNA(Gln) [cytosol] + 0.018 L-Arginyl-tRNA(Arg) [cytosol] + 0.033 L-Seryl-tRNA(Ser) [cytosol] + 0.035 L-Threonyl-tRNA(Thr) [cytosol] + 0.041 L-Valyl-tRNA(Val) [cytosol] + 0.008 L-Tryptophanyl-tRNA(Trp) [cytosol] + 0.012 L-Tyrosyl-tRNA(Tyr) [cytosol] + 0.499 ATP [cytosol] → 0.024 TRNA(Met) [cytosol] + 0.001 L-Methionine [cytosol] + 0.001 Formate [cytosol] + 0.999 GDP [cytosol] + 1.498 Phosphate [cytosol] + 1.998 H+ [cytosol] + 0.055 TRNA(Ala) [cytosol] + 0.002 TRNA(Cys) [cytosol] + 0.017 TRNA(Asp) [cytosol] + 0.011 TRNA (Glu) [cytosol] + 0.018 TRNA(Phe) [cytosol] + 0.047 TRNA(Gly) [cytosol] + 0.012 TRNA(His) [cytosol] + 0.034 TRNA(Ile) [cytosol] + 0.021 TRNA(Lys) [cytosol] + 0.067 TRNA(Leu) [cytosol] + 0.015 TRNA Asn C10H17O10PR2 [cytosol] + 0.017 TRNA(Pro) [cytosol] + 0.013 TRNA(Gln) [cytosol] + 0.018 TRNA(Arg) [cytosol] + 0.033 TRNA(Ser) [cytosol] + 0.035 TRNA(Thr) [cytosol] + 0.041 TRNA(Val) [cytosol] + 0.008 TRNA(Trp) [cytosol] + 0.012 TRNA(Tyr) [cytosol] + 0.499 capacity pm_translation [cytosol] + 0.499 ADP [cytosol] + 0.0499 capacity pm_folding [cytosol] + macromolecule b3493 (P0AFJ7) [inner membrane] | several | - | - | -
production reaction for b3496 (µmol) | 0.001 N-Formylmethionyl-tRNA [cytosol] + 0.979 GTP [cytosol] + 1.47 H2O [cytosol] + 0.045 L-Alanyl-tRNA(Ala) [cytosol] + 0.005 L-Cysteinyl-tRNA(Cys) [cytosol] + 0.012 L-Aspartyl-tRNA(Asp) [cytosol] + 0.01 L-Glutamyl-tRNA(Glu) [cytosol] + 0.043 L-Phenylalanyl-tRNA(Phe) [cytosol] + 0.043 Glycyl-tRNA(Gly) [cytosol] + 0.007 L-Histidyl-tRNA(His) [cytosol] + 0.034 L-Isoleucyl-tRNA(Ile) [cytosol] + 0.016 L-Lysine-tRNA (Lys) [cytosol] + 0.069 L-Leucyl-tRNA(Leu) [cytosol] + 0.025 L-Methionyl-tRNA (Met) [cytosol] + 0.016 L-Asparaginyl-tRNA(Asn) [cytosol] + 0.023 L-Prolyl-tRNA(Pro) [cytosol] + 0.013 L-Glutaminyl-tRNA(Gln) [cytosol] + 0.01 L-Arginyl-tRNA(Arg) [cytosol] + 0.024 L-Seryl-tRNA(Ser) [cytosol] + 0.025 L-Threonyl-tRNA(Thr) [cytosol] + 0.045 L-Valyl-tRNA(Val) [cytosol] + 0.007 L-Tryptophanyl-tRNA(Trp) [cytosol] + 0.017 L-Tyrosyl-tRNA(Tyr) [cytosol] + 0.489 ATP [cytosol] → 0.026 TRNA(Met) [cytosol] + 0.001 L-Methionine [cytosol] + 0.001 Formate [cytosol] + 0.979 GDP [cytosol] + 1.468 Phosphate [cytosol] + 1.958 H+ [cytosol] + 0.045 TRNA(Ala) [cytosol] + 0.005 TRNA(Cys) [cytosol] + 0.012 TRNA(Asp) [cytosol] + 0.01 TRNA (Glu) [cytosol] + 0.043 TRNA(Phe) [cytosol] + 0.043 TRNA(Gly) [cytosol] + 0.007 TRNA(His) [cytosol] + 0.034 TRNA(Ile) [cytosol] + 0.016 TRNA(Lys) [cytosol] + 0.069 TRNA(Leu) [cytosol] + 0.016 TRNA Asn C10H17O10PR2 [cytosol] + 0.023 TRNA(Pro) [cytosol] + 0.013 TRNA(Gln) [cytosol] + 0.01 TRNA(Arg) [cytosol] + 0.024 TRNA(Ser) [cytosol] + 0.025 TRNA(Thr) [cytosol] + 0.045 TRNA(Val) [cytosol] + 0.007 TRNA(Trp) [cytosol] + 0.017 TRNA(Tyr) [cytosol] + 0.489 capacity pm_translation [cytosol] + 0.489 ADP [cytosol] + 0.0489 capacity pm_folding [cytosol] + macromolecule b3496 (P36837) [inner membrane] | several | - | - | -
production reaction for b3500 (µmol) | 0.001 N-Formylmethionyl-tRNA + 0.901 GTP + 1.353 H2O + 0.044 L-Alanyl-tRNA(Ala) + 0.006 L-Cysteinyl-tRNA(Cys) + 0.024 L-Aspartyl-tRNA(Asp) + 0.03 L-Glutamyl-tRNA(Glu) + 0.015 L-Phenylalanyl-tRNA(Phe) + 0.044 Glycyl-tRNA(Gly) + 0.014 L-Histidyl-tRNA(His) + 0.033 L-Isoleucyl-tRNA(Ile) + 0.024 L-Lysine-tRNA (Lys) + 0.027 L-Leucyl-tRNA(Leu) + 0.012 L-Methionyl-tRNA (Met) + 0.023 L-Asparaginyl-tRNA(Asn) + 0.02 L-Prolyl-tRNA(Pro) + 0.009 L-Glutaminyl-tRNA(Gln) + 0.018 L-Arginyl-tRNA(Arg) + 0.016 L-Seryl-tRNA(Ser) + 0.032 L-Threonyl-tRNA(Thr) + 0.04 L-Valyl-tRNA(Val) + 0.003 L-Tryptophanyl-tRNA(Trp) + 0.016 L-Tyrosyl-tRNA(Tyr) + 0.001 FAD + 0.45 ATP → 0.013 TRNA(Met) + 0.001 L-Methionine + 0.001 Formate + 0.901 GDP + 1.351 Phosphate + 1.802 H+ + 0.044 TRNA(Ala) + 0.006 TRNA(Cys) + 0.024 TRNA(Asp) + 0.03 TRNA (Glu) + 0.015 TRNA(Phe) + 0.044 TRNA(Gly) + 0.014 TRNA(His) + 0.033 TRNA(Ile) + 0.024 TRNA(Lys) + 0.027 TRNA(Leu) + 0.023 TRNA Asn C10H17O10PR2 + 0.02 TRNA(Pro) + 0.009 TRNA(Gln) + 0.018 TRNA(Arg) + 0.016 TRNA(Ser) + 0.032 TRNA(Thr) + 0.04 TRNA(Val) + 0.003 TRNA(Trp) + 0.016 TRNA(Tyr) + 0.45 capacity pm_translation + 0.45 ADP + 0.045 capacity pm_folding + macromolecule b3500 (P06715) | cytosol | - | - | -
production reaction for b3502 (µmol) | 0.001 N-Formylmethionyl-tRNA [cytosol] + 0.859 GTP [cytosol] + 1.29 H2O [cytosol] + 0.054 L-Alanyl-tRNA(Ala) [cytosol] + 0.001 L-Cysteinyl-tRNA(Cys) [cytosol] + 0.012 L-Aspartyl-tRNA(Asp) [cytosol] + 0.007 L-Glutamyl-tRNA(Glu) [cytosol] + 0.023 L-Phenylalanyl-tRNA(Phe) [cytosol] + 0.04 Glycyl-tRNA(Gly) [cytosol] + 0.005 L-Histidyl-tRNA(His) [cytosol] + 0.036 L-Isoleucyl-tRNA(Ile) [cytosol] + 0.011 L-Lysine-tRNA (Lys) [cytosol] + 0.068 L-Leucyl-tRNA(Leu) [cytosol] + 0.012 L-Methionyl-tRNA (Met) [cytosol] + 0.015 L-Asparaginyl-tRNA(Asn) [cytosol] + 0.016 L-Prolyl-tRNA(Pro) [cytosol] + 0.004 L-Glutaminyl-tRNA(Gln) [cytosol] + 0.01 L-Arginyl-tRNA(Arg) [cytosol] + 0.022 L-Seryl-tRNA(Ser) [cytosol] + 0.026 L-Threonyl-tRNA(Thr) [cytosol] + 0.046 L-Valyl-tRNA(Val) [cytosol] + 0.012 L-Tryptophanyl-tRNA(Trp) [cytosol] + 0.009 L-Tyrosyl-tRNA(Tyr) [cytosol] + 0.429 ATP [cytosol] → 0.013 TRNA(Met) [cytosol] + 0.001 L-Methionine [cytosol] + 0.001 Formate [cytosol] + 0.859 GDP [cytosol] + 1.288 Phosphate [cytosol] + 1.718 H+ [cytosol] + 0.054 TRNA(Ala) [cytosol] + 0.001 TRNA(Cys) [cytosol] + 0.012 TRNA(Asp) [cytosol] + 0.007 TRNA (Glu) [cytosol] + 0.023 TRNA(Phe) [cytosol] + 0.04 TRNA(Gly) [cytosol] + 0.005 TRNA(His) [cytosol] + 0.036 TRNA(Ile) [cytosol] + 0.011 TRNA(Lys) [cytosol] + 0.068 TRNA(Leu) [cytosol] + 0.015 TRNA Asn C10H17O10PR2 [cytosol] + 0.016 TRNA(Pro) [cytosol] + 0.004 TRNA(Gln) [cytosol] + 0.01 TRNA(Arg) [cytosol] + 0.022 TRNA(Ser) [cytosol] + 0.026 TRNA(Thr) [cytosol] + 0.046 TRNA(Val) [cytosol] + 0.012 TRNA(Trp) [cytosol] + 0.009 TRNA(Tyr) [cytosol] + 0.429 capacity pm_translation [cytosol] + 0.429 ADP [cytosol] + 0.0429 capacity pm_folding [cytosol] + macromolecule b3502 (P0AB93) [inner membrane] | several | - | - | -
production reaction for b3503 (µmol) | 0.001 N-Formylmethionyl-tRNA + 0.283 GTP + 0.426 H2O + 0.007 L-Alanyl-tRNA(Ala) + 0.002 L-Cysteinyl-tRNA(Cys) + 0.009 L-Aspartyl-tRNA(Asp) + 0.013 L-Glutamyl-tRNA(Glu) + 0.003 L-Phenylalanyl-tRNA(Phe) + 0.008 Glycyl-tRNA(Gly) + 0.003 L-Histidyl-tRNA(His) + 0.012 L-Isoleucyl-tRNA(Ile) + 0.008 L-Lysine-tRNA (Lys) + 0.016 L-Leucyl-tRNA(Leu) + 0.004 L-Methionyl-tRNA (Met) + 0.006 L-Asparaginyl-tRNA(Asn) + 0.01 L-Prolyl-tRNA(Pro) + 0.002 L-Glutaminyl-tRNA(Gln) + 0.01 L-Arginyl-tRNA(Arg) + 0.006 L-Seryl-tRNA(Ser) + 0.01 L-Threonyl-tRNA(Thr) + 0.009 L-Valyl-tRNA(Val) + 0.003 L-Tyrosyl-tRNA(Tyr) + 0.141 ATP → 0.005 TRNA(Met) + 0.001 L-Methionine + 0.001 Formate + 0.283 GDP + 0.424 Phosphate + 0.566 H+ + 0.007 TRNA(Ala) + 0.002 TRNA(Cys) + 0.009 TRNA(Asp) + 0.013 TRNA (Glu) + 0.003 TRNA(Phe) + 0.008 TRNA(Gly) + 0.003 TRNA(His) + 0.012 TRNA(Ile) + 0.008 TRNA(Lys) + 0.016 TRNA(Leu) + 0.006 TRNA Asn C10H17O10PR2 + 0.01 TRNA(Pro) + 0.002 TRNA(Gln) + 0.01 TRNA(Arg) + 0.006 TRNA(Ser) + 0.01 TRNA(Thr) + 0.009 TRNA(Val) + 0.003 TRNA(Tyr) + 0.141 capacity pm_translation + 0.141 ADP + 0.0141 capacity pm_folding + macromolecule b3503 (P0AB96) | cytosol | - | - | -
production reaction for b3517 (µmol) | 0.001 N-Formylmethionyl-tRNA + 0.933 GTP + 1.401 H2O + 0.041 L-Alanyl-tRNA(Ala) + 0.01 L-Cysteinyl-tRNA(Cys) + 0.036 L-Aspartyl-tRNA(Asp) + 0.028 L-Glutamyl-tRNA(Glu) + 0.024 L-Phenylalanyl-tRNA(Phe) + 0.036 Glycyl-tRNA(Gly) + 0.009 L-Histidyl-tRNA(His) + 0.027 L-Isoleucyl-tRNA(Ile) + 0.024 L-Lysine-tRNA (Lys) + 0.041 L-Leucyl-tRNA(Leu) + 0.015 L-Methionyl-tRNA (Met) + 0.016 L-Asparaginyl-tRNA(Asn) + 0.025 L-Prolyl-tRNA(Pro) + 0.02 L-Glutaminyl-tRNA(Gln) + 0.026 L-Arginyl-tRNA(Arg) + 0.018 L-Seryl-tRNA(Ser) + 0.019 L-Threonyl-tRNA(Thr) + 0.024 L-Valyl-tRNA(Val) + 0.011 L-Tryptophanyl-tRNA(Trp) + 0.016 L-Tyrosyl-tRNA(Tyr) + 0.001 Pyridoxal 5'-phosphate + 0.466 ATP → 0.016 TRNA(Met) + 0.001 L-Methionine + 0.001 Formate + 0.933 GDP + 1.399 Phosphate + 1.866 H+ + 0.041 TRNA(Ala) + 0.01 TRNA(Cys) + 0.036 TRNA(Asp) + 0.028 TRNA (Glu) + 0.024 TRNA(Phe) + 0.036 TRNA(Gly) + 0.009 TRNA(His) + 0.027 TRNA(Ile) + 0.024 TRNA(Lys) + 0.041 TRNA(Leu) + 0.016 TRNA Asn C10H17O10PR2 + 0.025 TRNA(Pro) + 0.02 TRNA(Gln) + 0.026 TRNA(Arg) + 0.018 TRNA(Ser) + 0.019 TRNA(Thr) + 0.024 TRNA(Val) + 0.011 TRNA(Trp) + 0.016 TRNA(Tyr) + 0.466 capacity pm_translation + 0.466 ADP + 0.0466 capacity pm_folding + macromolecule b3517 (P69908) | cytosol | - | - | -
production reaction for b3519 (µmol) | 0.001 N-Formylmethionyl-tRNA + 1.099 GTP + 1.65 H2O + 0.041 L-Alanyl-tRNA(Ala) + 0.003 L-Cysteinyl-tRNA(Cys) + 0.043 L-Aspartyl-tRNA(Asp) + 0.046 L-Glutamyl-tRNA(Glu) + 0.02 L-Phenylalanyl-tRNA(Phe) + 0.035 Glycyl-tRNA(Gly) + 0.012 L-Histidyl-tRNA(His) + 0.026 L-Isoleucyl-tRNA(Ile) + 0.02 L-Lysine-tRNA (Lys) + 0.058 L-Leucyl-tRNA(Leu) + 0.015 L-Methionyl-tRNA (Met) + 0.021 L-Asparaginyl-tRNA(Asn) + 0.034 L-Prolyl-tRNA(Pro) + 0.019 L-Glutaminyl-tRNA(Gln) + 0.041 L-Arginyl-tRNA(Arg) + 0.03 L-Seryl-tRNA(Ser) + 0.016 L-Threonyl-tRNA(Thr) + 0.023 L-Valyl-tRNA(Val) + 0.017 L-Tryptophanyl-tRNA(Trp) + 0.029 L-Tyrosyl-tRNA(Tyr) + 0.549 ATP → 0.016 TRNA(Met) + 0.001 L-Methionine + 0.001 Formate + 1.099 GDP + 1.648 Phosphate + 2.198 H+ + 0.041 TRNA(Ala) + 0.003 TRNA(Cys) + 0.043 TRNA(Asp) + 0.046 TRNA (Glu) + 0.02 TRNA(Phe) + 0.035 TRNA(Gly) + 0.012 TRNA(His) + 0.026 TRNA(Ile) + 0.02 TRNA(Lys) + 0.058 TRNA(Leu) + 0.021 TRNA Asn C10H17O10PR2 + 0.034 TRNA(Pro) + 0.019 TRNA(Gln) + 0.041 TRNA(Arg) + 0.03 TRNA(Ser) + 0.016 TRNA(Thr) + 0.023 TRNA(Val) + 0.017 TRNA(Trp) + 0.029 TRNA(Tyr) + 0.549 capacity pm_translation + 0.549 ADP + 0.0549 capacity pm_folding + macromolecule b3519 (P62601) | cytosol | - | - | -
production reaction for b3525 (µmol) | 0.001 N-Formylmethionyl-tRNA + 0.511 GTP + 0.768 H2O + 0.017 L-Alanyl-tRNA(Ala) + 0.004 L-Cysteinyl-tRNA(Cys) + 0.009 L-Aspartyl-tRNA(Asp) + 0.021 L-Glutamyl-tRNA(Glu) + 0.013 L-Phenylalanyl-tRNA(Phe) + 0.01 Glycyl-tRNA(Gly) + 0.005 L-Histidyl-tRNA(His) + 0.017 L-Isoleucyl-tRNA(Ile) + 0.005 L-Lysine-tRNA (Lys) + 0.031 L-Leucyl-tRNA(Leu) + 0.007 L-Methionyl-tRNA (Met) + 0.007 L-Asparaginyl-tRNA(Asn) + 0.016 L-Prolyl-tRNA(Pro) + 0.016 L-Glutaminyl-tRNA(Gln) + 0.022 L-Arginyl-tRNA(Arg) + 0.014 L-Seryl-tRNA(Ser) + 0.013 L-Threonyl-tRNA(Thr) + 0.016 L-Valyl-tRNA(Val) + 0.006 L-Tryptophanyl-tRNA(Trp) + 0.006 L-Tyrosyl-tRNA(Tyr) + 0.255 ATP → 0.008 TRNA(Met) + 0.001 L-Methionine + 0.001 Formate + 0.511 GDP + 0.766 Phosphate + 1.022 H+ + 0.017 TRNA(Ala) + 0.004 TRNA(Cys) + 0.009 TRNA(Asp) + 0.021 TRNA (Glu) + 0.013 TRNA(Phe) + 0.01 TRNA(Gly) + 0.005 TRNA(His) + 0.017 TRNA(Ile) + 0.005 TRNA(Lys) + 0.031 TRNA(Leu) + 0.007 TRNA Asn C10H17O10PR2 + 0.016 TRNA(Pro) + 0.016 TRNA(Gln) + 0.022 TRNA(Arg) + 0.014 TRNA(Ser) + 0.013 TRNA(Thr) + 0.016 TRNA(Val) + 0.006 TRNA(Trp) + 0.006 TRNA(Tyr) + 0.255 capacity pm_translation + 0.255 ADP + 0.0255 capacity pm_folding + macromolecule b3525 (P37646) | cytosol | - | - | -
production reaction for b3526 (µmol) | 0.001 N-Formylmethionyl-tRNA + 0.619 GTP + 0.93 H2O + 0.034 L-Alanyl-tRNA(Ala) + 0.005 L-Cysteinyl-tRNA(Cys) + 0.019 L-Aspartyl-tRNA(Asp) + 0.024 L-Glutamyl-tRNA(Glu) + 0.008 L-Phenylalanyl-tRNA(Phe) + 0.023 Glycyl-tRNA(Gly) + 0.004 L-Histidyl-tRNA(His) + 0.016 L-Isoleucyl-tRNA(Ile) + 0.014 L-Lysine-tRNA (Lys) + 0.029 L-Leucyl-tRNA(Leu) + 0.006 L-Methionyl-tRNA (Met) + 0.009 L-Asparaginyl-tRNA(Asn) + 0.009 L-Prolyl-tRNA(Pro) + 0.012 L-Glutaminyl-tRNA(Gln) + 0.017 L-Arginyl-tRNA(Arg) + 0.021 L-Seryl-tRNA(Ser) + 0.02 L-Threonyl-tRNA(Thr) + 0.022 L-Valyl-tRNA(Val) + 0.005 L-Tryptophanyl-tRNA(Trp) + 0.012 L-Tyrosyl-tRNA(Tyr) + 0.309 ATP → 0.007 TRNA(Met) + 0.001 L-Methionine + 0.001 Formate + 0.619 GDP + 0.928 Phosphate + 1.238 H+ + 0.034 TRNA(Ala) + 0.005 TRNA(Cys) + 0.019 TRNA(Asp) + 0.024 TRNA (Glu) + 0.008 TRNA(Phe) + 0.023 TRNA(Gly) + 0.004 TRNA(His) + 0.016 TRNA(Ile) + 0.014 TRNA(Lys) + 0.029 TRNA(Leu) + 0.009 TRNA Asn C10H17O10PR2 + 0.009 TRNA(Pro) + 0.012 TRNA(Gln) + 0.017 TRNA(Arg) + 0.021 TRNA(Ser) + 0.02 TRNA(Thr) + 0.022 TRNA(Val) + 0.005 TRNA(Trp) + 0.012 TRNA(Tyr) + 0.309 capacity pm_translation + 0.309 ADP + 0.0309 capacity pm_folding + macromolecule b3526 (P37647) | cytosol | - | - | -
production reaction for b3528 (µmol) | 0.001 N-Formylmethionyl-tRNA [cytosol] + 0.857 GTP [cytosol] + 1.287 H2O [cytosol] + 0.044 L-Alanyl-tRNA(Ala) [cytosol] + 0.004 L-Cysteinyl-tRNA(Cys) [cytosol] + 0.014 L-Aspartyl-tRNA(Asp) [cytosol] + 0.012 L-Glutamyl-tRNA(Glu) [cytosol] + 0.025 L-Phenylalanyl-tRNA(Phe) [cytosol] + 0.042 Glycyl-tRNA(Gly) [cytosol] + 0.006 L-Histidyl-tRNA(His) [cytosol] + 0.047 L-Isoleucyl-tRNA(Ile) [cytosol] + 0.021 L-Lysine-tRNA (Lys) [cytosol] + 0.052 L-Leucyl-tRNA(Leu) [cytosol] + 0.015 L-Methionyl-tRNA (Met) [cytosol] + 0.011 L-Asparaginyl-tRNA(Asn) [cytosol] + 0.011 L-Prolyl-tRNA(Pro) [cytosol] + 0.013 L-Glutaminyl-tRNA(Gln) [cytosol] + 0.01 L-Arginyl-tRNA(Arg) [cytosol] + 0.026 L-Seryl-tRNA(Ser) [cytosol] + 0.022 L-Threonyl-tRNA(Thr) [cytosol] + 0.043 L-Valyl-tRNA(Val) [cytosol] + 0.001 L-Tryptophanyl-tRNA(Trp) [cytosol] + 0.009 L-Tyrosyl-tRNA(Tyr) [cytosol] + 0.428 ATP [cytosol] → 0.016 TRNA(Met) [cytosol] + 0.001 L-Methionine [cytosol] + 0.001 Formate [cytosol] + 0.857 GDP [cytosol] + 1.285 Phosphate [cytosol] + 1.714 H+ [cytosol] + 0.044 TRNA(Ala) [cytosol] + 0.004 TRNA(Cys) [cytosol] + 0.014 TRNA(Asp) [cytosol] + 0.012 TRNA (Glu) [cytosol] + 0.025 TRNA(Phe) [cytosol] + 0.042 TRNA(Gly) [cytosol] + 0.006 TRNA(His) [cytosol] + 0.047 TRNA(Ile) [cytosol] + 0.021 TRNA(Lys) [cytosol] + 0.052 TRNA(Leu) [cytosol] + 0.011 TRNA Asn C10H17O10PR2 [cytosol] + 0.011 TRNA(Pro) [cytosol] + 0.013 TRNA(Gln) [cytosol] + 0.01 TRNA(Arg) [cytosol] + 0.026 TRNA(Ser) [cytosol] + 0.022 TRNA(Thr) [cytosol] + 0.043 TRNA(Val) [cytosol] + 0.001 TRNA(Trp) [cytosol] + 0.009 TRNA(Tyr) [cytosol] + 0.428 capacity pm_translation [cytosol] + 0.428 ADP [cytosol] + 0.0428 capacity pm_folding [cytosol] + macromolecule b3528 (P0A830) [inner membrane] | several | - | - | -